Glycerophospholipid metabolism in Belliella baltica (strain DSM 15883 / CIP 108006 / LMG 21964 / BA134)
Subsystem of Path2Models BMID000000142667, a genome-scale metabolic model of Belliella baltica (strain DSM 15883 / CIP 108006 / LMG 21964 / BA134). It holds 11 reactions and 11 genes.
The model assigns no subsystems; reactions are grouped by the KEGG pathway of their KEGG reaction, so a group may be only a fragment of its pathway. Arrows are two-way because the pipeline did not curate directions.

- H(+) + CMP + 3-sn-phosphatidyl-L-serine ⇌ a CDP-diacylglycerol + L-serine in the intracellular. CDP-diacylglycerol:L-serine 3-phosphatidyltransferase (EC 2.7.8.8), encoded by Belba_0123.
- H(+) + diphosphate(3-) + a CDP-diacylglycerol ⇌ H(+) + a 1,2-diacylglycerol-3-phosphate + CTP(3-) in the intracellular. CTP:phosphatidate cytidyltransferase (EC 2.7.7.41), encoded by Belba_1247.
- a 1,2-diacylglycerol-3-phosphate + CoA ⇌ 1-acyl-sn-glycerol 3-phosphate + acyl-CoA in the intracellular. acyl-CoA:1-acyl-sn-glycerol-3-phosphate 2-O-acyltransferase (EC 2.3.1.51), encoded by Belba_2428 or Belba_3808.
- CoA + 1-acyl-sn-glycerol 3-phosphate ⇌ acyl-CoA + sn-glycerol 3-phosphate(2-) in the intracellular. acyl-CoA:sn-glycerol-3-phosphate 1-O-acyltransferase (EC 2.3.1.15), encoded by Belba_1631.
- H2O + sn-glycero-3-phosphoethanolamine zwitterion ⇌ H(+) + ethanolamine + sn-glycerol 3-phosphate(2-) in the intracellular. sn-Glycero-3-phosphoethanolamine glycerophosphohydrolase (EC 3.1.4.2, 3.1.4.46), encoded by Belba_0211 or Belba_1849.
- ethanolamine + 3-sn-phosphatidyl-L-serine ⇌ sn-glycero-3-phosphoethanolamine zwitterion + L-serine in the intracellular. L-1-phosphatidylethanolamine:L-serine phosphatidyltransferase (EC 2.7.8.29), encoded by Belba_1249.
- H(+) + 3-sn-phosphatidyl-L-serine ⇌ CO(2) + sn-glycero-3-phosphoethanolamine zwitterion in the intracellular. Phsophatidyl-L-serine carboxy-lyase (EC 4.1.1.65), encoded by Belba_1249.
- H(+) + NADH(2-) + glycerone phosphate ⇌ sn-glycerol 3-phosphate(2-) + NAD(+) in the intracellular. sn-Glycerol-3-phosphate:NAD+ 2-oxidoreductase (EC 1.1.1.261, 1.1.1.8, 1.1.1.94), encoded by Belba_1630.
- H(+) + NADPH + glycerone phosphate ⇌ NADP(+) + sn-glycerol 3-phosphate(2-) in the intracellular. sn-Glycerol-3-phosphate:NADP+ 2-oxidoreductase (EC 1.1.1.261, 1.1.1.94), encoded by Belba_1630.
- H(+) + sn-glycerol 3-phosphate(2-) + FAD ⇌ H(+) + FADH2 + glycerone phosphate in the intracellular. sn-Glycerol-3-phosphate:(acceptor) 2-oxidoreductase (EC 1.1.5.3, 1.1.99.5), encoded by Belba_1682 or Belba_2477.
- H2O + L-alpha-glycerophosphocholine ⇌ H(+) + sn-glycerol 3-phosphate(2-) + choline in the intracellular. sn-Glycero-3-phosphocholine glycerophosphohydrolase (EC 3.1.4.2, 3.1.4.46), encoded by Belba_0211 or Belba_1849.